bin1 (pavan-kumar-s/community_modelling): L-valine biosynthesis
Organism: an organism or community that the file does not name
21 reactions and 13 genes.

reaction | equation | compartment | EC | gene rule | PMID
L-Leucine:2-oxoglutarate aminotransferase | 2-Oxoglutarate + L-Leucine <=> L-Glutamate + 4MOP | cytosol | 2.6.1.42 | NODE_2_486293_485130 or NODE_32_5640_6524 | -
L-Valine:2-oxoglutarate aminotransferase | 2-Oxoglutarate + L-Valine <=> L-Glutamate + 3-Methyl-2-oxobutanoate | cytosol | 2.6.1.42 | NODE_2_486293_485130 or NODE_32_5640_6524 | -
L-Isoleucine:2-oxoglutarate aminotransferase | 2-Oxoglutarate + L-Isoleucine <=> L-Glutamate + 3MOP | cytosol | 2.6.1.42 | NODE_2_486293_485130 or NODE_32_5640_6524 | -
(R)-2,3-Dihydroxy-3-methylbutanoate:NADP+ oxidoreductase (isomerizing) | NADP + (2R)-2,3-dihydroxy-3-methylbutanoate <=> H+ + NADPH + (2S)-2-hydroxy-2-methyl-3-oxobutanoate | cytosol | 1.1.1.86, 1.1.1.89 | NODE_32_11046_12518 | -
(S)-2-Acetolactate pyruvate-lyase (carboxylating) | TPP + (2S)-2-hydroxy-2-methyl-3-oxobutanoate <=> Pyruvate + 2-Hydroxyethyl-ThPP | cytosol | 2.2.1.6, 4.1.3.18 | (NODE_1_1426365_1428041 or NODE_11_207365_205680 or NODE_12_149937_148312 or NODE_32_3696_5327 or NODE_5_245338_247059) and NODE_5_247065_247553 | -
pyruvate:pyruvate acetaldehydetransferase (decarboxylating) | H+ + 2 Pyruvate => CO2 + ALCTT | cytosol | 2.2.1.6, 4.1.3.18 | (NODE_1_1426365_1428041 or NODE_11_207365_205680 or NODE_12_149937_148312 or NODE_32_3696_5327 or NODE_5_245338_247059) and NODE_5_247065_247553 | -
2-Acetolactate pyruvate-lyase (carboxylating) | ALCTT + TPP <=> Pyruvate + 2-Hydroxyethyl-ThPP | cytosol | 2.2.1.6, 4.1.3.18 | (NODE_1_1426365_1428041 or NODE_11_207365_205680 or NODE_12_149937_148312 or NODE_32_3696_5327 or NODE_5_245338_247059) and NODE_5_247065_247553 | -
pyruvate:thiamin diphosphate acetaldehydetransferase (decarboxylating) | H+ + Pyruvate + TPP => CO2 + 2-Hydroxyethyl-ThPP | cytosol | 1.2.4.1 | ((NODE_1_1426365_1428041 or NODE_11_207365_205680 or NODE_12_149937_148312 or NODE_32_3696_5327 or NODE_5_245338_247059) and NODE_5_247065_247553 and NODE_5_285650_288310) or NODE_1_9903_11555 | -
(S)-2-Aceto-2-hydroxybutanoate pyruvate-lyase (carboxylating) | 2-Hydroxyethyl-ThPP + 2-Oxobutyrate <=> TPP + 2-Aceto-2-hydroxybutanoate | cytosol | 2.2.1.6, 4.1.3.18 | (NODE_1_1426365_1428041 or NODE_11_207365_205680 or NODE_12_149937_148312 or NODE_32_3696_5327 or NODE_5_245338_247059) and NODE_5_247065_247553 | -
(S)-2-Aceto-2-hydroxybutanoate:NADP+ oxidoreductase (isomerizing) | 2-Aceto-2-hydroxybutanoate <=> (R)-3-Hydroxy-3-methyl-2-oxopentanoate | cytosol | 1.1.1.86, 1.1.1.89 | NODE_32_11046_12518 | -
(R)-2,3-Dihydroxy-3-methylpentanoate:NADP+ oxidoreductase (isomerizing) | NADP + 2,3-Dihydroxy-3-methylvalerate <=> H+ + NADPH + (R)-3-Hydroxy-3-methyl-2-oxopentanoate | cytosol | 1.1.1.86, 1.1.1.89 | NODE_32_11046_12518 | -
ketol-acid reductoisomerase (2-Acetolactate) | H+ + NADPH + 2-Aceto-2-hydroxybutanoate <=> NADP + 2,3-Dihydroxy-3-methylvalerate | cytosol | 1.1.1.86, 1.1.1.89 | NODE_32_11046_12518 | -
(R)-2,3-Dihydroxy-3-methylpentanoate hydro-lyase | 2,3-Dihydroxy-3-methylvalerate => H2O + 3MOP | cytosol | 4.2.1.9 | NODE_1_432520_434301 or NODE_32_6606_8447 | -
dihydroxy-acid dehydratase (2,3-dihydroxy-3-methylpentanoate) | 2,3-Dihydroxy-3-methylvalerate => H2O + (R)-2-Oxo-3-methylpentanoate | cytosol | 4.2.1.9 | NODE_1_432520_434301 or NODE_32_6606_8447 | -
pyruvate:2-oxobutanoate acetaldehydetransferase (decarboxylating) | H+ + Pyruvate + 2-Oxobutyrate => CO2 + 2-Aceto-2-hydroxybutanoate | cytosol | 2.2.1.6, 4.1.3.18 | (NODE_1_1426365_1428041 or NODE_11_207365_205680 or NODE_12_149937_148312 or NODE_32_3696_5327 or NODE_5_245338_247059) and NODE_5_247065_247553 | -
pyruvate:pyruvate acetaldehydetransferase (decarboxylating) | H+ + 2 Pyruvate => CO2 + (2S)-2-hydroxy-2-methyl-3-oxobutanoate | cytosol | 2.2.1.6, 4.1.3.18 | (NODE_1_1426365_1428041 or NODE_11_207365_205680 or NODE_12_149937_148312 or NODE_32_3696_5327 or NODE_5_245338_247059) and NODE_5_247065_247553 | -
(S)-2-Acetolactate methylmutase | (2S)-2-hydroxy-2-methyl-3-oxobutanoate <=> 2-Oxo-3-hydroxyisovalerate | cytosol | 1.1.1.86, 1.1.1.89 | NODE_32_11046_12518 | -
(R)-2,3-Dihydroxy-3-methylbutanoate:NADP+ oxidoreductase (isomerizing) | NADP + 2,3-Dihydroxy-isovalerate <=> H+ + NADPH + 2-Oxo-3-hydroxyisovalerate | cytosol | 1.1.1.86, 1.1.1.89 | NODE_32_11046_12518 | -
2,3-Dihydroxy-3-methylbutanoate:NADP+ oxidoreductase (isomerizing) | H+ + ALCTT + NADPH => NADP + 2,3-Dihydroxy-isovalerate | cytosol | 1.1.1.86, 1.1.1.89 | NODE_32_11046_12518 | -
2,3-Dihydroxy-3-methylbutanoate hydro-lyase | 2,3-Dihydroxy-isovalerate => H2O + 3-Methyl-2-oxobutanoate | cytosol | 4.2.1.9 | NODE_1_432520_434301 or NODE_32_6606_8447 | -
(R)-2,3-Dihydroxy-3-methylbutanoate hydro-lyase | (2R)-2,3-dihydroxy-3-methylbutanoate => H2O + 3-Methyl-2-oxobutanoate | cytosol | 4.2.1.9 | NODE_1_432520_434301 or NODE_32_6606_8447 | -